AGORA 1.03 Eubacterium hallii DSM 3353: Exchange/demand reaction
Organism: Eubacterium hallii DSM 3353
131 reactions and 116 genes.

reaction | equation | compartment | EC | gene rule | PMID
Demand for ATP, Cytosolic | ATP + Water => ADP + proton + hydrogenphosphate | cytosol | - | - | -
exchange reaction for Pyridoxamine | Pyridoxamine <=> | extracellular space | - | 411469.3.peg.1977 | -
exchange reaction for Pyridoxal | Pyridoxal <=> | extracellular space | - | 411469.3.peg.1977 | -
exchange reaction for Pyridoxine | Pyridoxine <=> | extracellular space | - | 411469.3.peg.1977 | -
DNA replication | => DNA replication | cytosol | - | (411469.3.peg.1064 and 411469.3.peg.118 and 411469.3.peg.1292 and 411469.3.peg.1868 and 411469.3.peg.2022 and 411469.3.peg.2476 and 411469.3.peg.2739 and 411469.3.peg.2740 and 411469.3.peg.2743 and 411469.3.peg.360 and 411469.3.peg.364 and 411469.3.peg.481 and 411469.3.peg.777 and 411469.3.peg.841 and 411469.3.peg.842) or (411469.3.peg.1625 and 411469.3.peg.1832 and 411469.3.peg.2088 and 411469.3.peg.2710 and 411469.3.peg.2711 and 411469.3.peg.313) or 411469.3.peg.1984 or (411469.3.peg.2064 and 411469.3.peg.2744) or (411469.3.peg.2168 and 411469.3.peg.2293 and 411469.3.peg.524) | -
Protein biosynthesis | => Protein biosynthesis | cytosol | - | 411469.3.peg.103 and 411469.3.peg.104 and 411469.3.peg.1129 and 411469.3.peg.1211 and 411469.3.peg.1222 and 411469.3.peg.1245 and 411469.3.peg.1295 and 411469.3.peg.1530 and 411469.3.peg.1531 and 411469.3.peg.1532 and 411469.3.peg.1533 and 411469.3.peg.1534 and 411469.3.peg.1535 and 411469.3.peg.1536 and 411469.3.peg.1537 and 411469.3.peg.1538 and 411469.3.peg.1539 and 411469.3.peg.1540 and 411469.3.peg.1541 and 411469.3.peg.1542 and 411469.3.peg.1543 and 411469.3.peg.1544 and 411469.3.peg.1545 and 411469.3.peg.1546 and 411469.3.peg.1547 and 411469.3.peg.1548 and 411469.3.peg.1549 and 411469.3.peg.1550 and 411469.3.peg.1626 and 411469.3.peg.1638 and 411469.3.peg.1701 and 411469.3.peg.1802 and 411469.3.peg.1828 and 411469.3.peg.185 and 411469.3.peg.187 and 411469.3.peg.2001 and 411469.3.peg.2005 and 411469.3.peg.2055 and 411469.3.peg.207 and 411469.3.peg.2090 and 411469.3.peg.2167 and 411469.3.peg.2410 and 411469.3.peg.2411 and 411469.3.peg.2477 and 411469.3.peg.2505 and 411469.3.peg.2579 and 411469.3.peg.2615 and 411469.3.peg.2745 and 411469.3.peg.2754 and 411469.3.peg.2834 and 411469.3.peg.300 and 411469.3.peg.312 and 411469.3.peg.314 and 411469.3.peg.331 and 411469.3.peg.341 and 411469.3.peg.342 and 411469.3.peg.343 and 411469.3.peg.470 and 411469.3.peg.486 and 411469.3.peg.557 and 411469.3.peg.558 and 411469.3.peg.559 and 411469.3.peg.560 and 411469.3.peg.562 and 411469.3.peg.566 and 411469.3.peg.567 and 411469.3.peg.632 and 411469.3.peg.633 and 411469.3.peg.665 and 411469.3.peg.703 and 411469.3.peg.704 and 411469.3.peg.812 and 411469.3.peg.854 and 411469.3.peg.914 and 411469.3.peg.982 and 411469.3.peg.986 | -
RNA transcription | => RNA transcription | cytosol | - | 411469.3.peg.1063 and 411469.3.peg.1066 and 411469.3.peg.1146 and 411469.3.peg.117 and 411469.3.peg.2004 and 411469.3.peg.2746 and 411469.3.peg.478 and 411469.3.peg.561 and 411469.3.peg.705 and 411469.3.peg.706 and 411469.3.peg.775 and 411469.3.peg.996 | -
Boundary reactions, cytosol, leaves the system: 4-Hydroxy-benzyl alcohol; cardiolipin (tetratetradecanoyl, n-C14:0); cardiolipin (tetrahexadecanoyl, n-C16:0); cardiolipin (tetraoctadecanoyl, n-C18:0); cardiolipin (14-methyl-pentadecanoyl, iso-C16); KDO(2)-lipid IV(A) with laurate; teichuronic acid (GlcA + GalNac, 45 repeating unit).
Boundary reactions, cytosol, both ways: 4,5-dihydroxy-2,3-pentanedione; Produced biomass; 5,6-Dimethylbenzimidazole.
Boundary reactions, extracellular space, both ways: 12-Dehydrocholate; meso-2,6-Diaminoheptanedioate; chenodeoxycholate; acetate; L-alanine; L-alanyl-L-aspartate; L-alanyl-L-glutamine; L-alanyl-L-glutamate; L-alanylglycine; L-alanyl-L-histidine; L-alanyl-L-leucine; L-alanyl-L-threonine; D-Arabinose; L-arabinose; L-asparagine; L-aspartate(1-); Biotin; butyrate; calcium(2+); Cadmium; L-cysteinylglycine; Cholate; Chloride; carbon dioxide; Co2+; chromate; Cu2+; L-cysteine; laurate; glycochenodeoxycholate; 2-deoxy-D-ribose; Fe2+; Fe3+; Formate; D-Fructose; D-Galactose; glycocholate; D-glucose; L-glutamine; L-glutamate(1-); Glycine; Glycyl-L-asparagine; Glycyl-L-aspartate; Glycerol; Gly-Cys; Glycyl-L-glutamine; Glycyl-L-glutamate; Glycylleucine; Glycyl-L-methionine; Glycylphenylalanine; Glycylproline; Glycyl-L-tyrosine; proton; Hydrogen; Water; Hexadecanoate (n-C16:0); Hg2+; L-histidine; Hypoxanthine; L-isoleucine; Chicory inulin, 30 monosaccharide units (29 fru, 1 glc) on average; potassium; Kestose (2 fru, 1 glc inulin-type fructo-oligosaccharide); Kestopentaose (4 fru, 1 glc inulin-type fructo-oligosaccharide); Kestotetraose (3 fru, 1 glc inulin-type fructo-oligosaccharide); (R)-lactate; (S)-lactate; L-leucine; L-lysinium(1+); Maltose; D-Mannose; Melibiose; D-Methionine; L-methionine; L-methionyl-L-alanine; L-methionine-R-sulfoxide; L-Methionine Sulfoxide; magnesium; Mn2+; D-Mannitol; Molybdate; Nitrogen; Sodium; Nicotinate; Ammonium; NMN; O2; octadecanoate (n-C18:0); phenylacetate; Lead; L-phenylalanine; hydrogenphosphate; (R)-Pantothenate; L-proline; Putrescine; pyruvate; D-ribose; D-glucitol; L-serine; sulfate; Spermidine; Succinate; Taurine; taurocholate; taurochenodeoxycholate; L-threonine; tetradecanoate (n-C14:0); L-tyrosine; uracil; Urea; L-valine; Xanthine; aldehydo-D-xylose; Zinc.

Genes: 411469.3.peg.1977, 411469.3.peg.1064, 411469.3.peg.118, 411469.3.peg.1292, 411469.3.peg.1868, 411469.3.peg.2022, 411469.3.peg.2476, 411469.3.peg.2739, 411469.3.peg.2740, 411469.3.peg.2743, 411469.3.peg.360, 411469.3.peg.364, 411469.3.peg.481, 411469.3.peg.777, 411469.3.peg.841, 411469.3.peg.842, 411469.3.peg.1625, 411469.3.peg.1832, 411469.3.peg.2088, 411469.3.peg.2710, 411469.3.peg.2711, 411469.3.peg.313, 411469.3.peg.1984, 411469.3.peg.2064, 411469.3.peg.2744, 411469.3.peg.2168, 411469.3.peg.2293, 411469.3.peg.524, 411469.3.peg.103, 411469.3.peg.104, 411469.3.peg.1129, 411469.3.peg.1211, 411469.3.peg.1222, 411469.3.peg.1245, 411469.3.peg.1295, 411469.3.peg.1530, 411469.3.peg.1531, 411469.3.peg.1532, 411469.3.peg.1533, 411469.3.peg.1534, 411469.3.peg.1535, 411469.3.peg.1536, 411469.3.peg.1537, 411469.3.peg.1538, 411469.3.peg.1539, 411469.3.peg.1540, 411469.3.peg.1541, 411469.3.peg.1542, 411469.3.peg.1543, 411469.3.peg.1544, 411469.3.peg.1545, 411469.3.peg.1546, 411469.3.peg.1547, 411469.3.peg.1548, 411469.3.peg.1549, 411469.3.peg.1550, 411469.3.peg.1626, 411469.3.peg.1638, 411469.3.peg.1701, 411469.3.peg.1802, 411469.3.peg.1828, 411469.3.peg.185, 411469.3.peg.187, 411469.3.peg.2001, 411469.3.peg.2005, 411469.3.peg.2055, 411469.3.peg.207, 411469.3.peg.2090, 411469.3.peg.2167, 411469.3.peg.2410, 411469.3.peg.2411, 411469.3.peg.2477, 411469.3.peg.2505, 411469.3.peg.2579, 411469.3.peg.2615, 411469.3.peg.2745, 411469.3.peg.2754, 411469.3.peg.2834, 411469.3.peg.300, 411469.3.peg.312, 411469.3.peg.314, 411469.3.peg.331, 411469.3.peg.341, 411469.3.peg.342, 411469.3.peg.343, 411469.3.peg.470, 411469.3.peg.486, 411469.3.peg.557, 411469.3.peg.558, 411469.3.peg.559, 411469.3.peg.560, 411469.3.peg.562, 411469.3.peg.566, 411469.3.peg.567, 411469.3.peg.632, 411469.3.peg.633, 411469.3.peg.665, 411469.3.peg.703, 411469.3.peg.704, 411469.3.peg.812, 411469.3.peg.854, 411469.3.peg.914, 411469.3.peg.982, 411469.3.peg.986, 411469.3.peg.1063, 411469.3.peg.1066, 411469.3.peg.1146, 411469.3.peg.117, 411469.3.peg.2004, 411469.3.peg.2746, 411469.3.peg.478, 411469.3.peg.561, 411469.3.peg.705, 411469.3.peg.706, 411469.3.peg.775, 411469.3.peg.996